formaldehyde assimilation III (dihydroxyacetone cycle) in an organism or community that the file does not name
Subsystem of L_lactis_3A (DriesClose/Validation-PaRMMoSaHN), a genome-scale metabolic model of an organism or community that the file does not name. It holds 27 reactions and 9 genes.

- H2O + D-fructose-1,6-bisphosphate -> Phosphate + D-fructose-6-phosphate in the cytosol. D-Fructose-1,6-bisphosphate 1-phosphohydrolase (EC 3.1.3.11), encoded by EABAIN_01480. KEGG R00762; MetaNetX MNXR106670.
- D-fructose-6-phosphate + Glyceraldehyde3-phosphate <-> D-Erythrose4-phosphate + D-Xylulose5-phosphate in the cytosol. D-Fructose 6-phosphate:D-glyceraldehyde-3-phosphate glycolaldehyde transferase (EC 2.2.1.1), encoded by EABAIN_08755. KEGG R01067; MetaNetX MNXR106812.
- D-Xylulose5-phosphate + Formaldehyde -> Glycerone + Glyceraldehyde3-phosphate in the cytosol. D-Xylulose-5-phosphate:formaldehyde glycolaldehydetransferase (EC 2.2.1.3), encoded by EABAIN_08755. KEGG R01440; MetaNetX MNXR106991.
- Glyceraldehyde3-phosphate <-> Glycerone-phosphate in the cytosol. D-glyceraldehyde-3-phosphate aldose-ketose-isomerase (EC 5.3.1.1), encoded by EABAIN_06045. KEGG R01015; MetaNetX MNXR104918.
- D-fructose-1,6-bisphosphate <-> Glycerone-phosphate + Glyceraldehyde3-phosphate in the cytosol. D-fructose-1,6-bisphosphate D-glyceraldehyde-3-phosphate-lyase (glycerone-phosphate-forming) (EC 4.1.2.13, 4.1.2.7), encoded by EABAIN_10665. KEGG R01068; MetaNetX MNXR99459.
- Sedoheptulose 1,7-bisphosphate <-> D-Erythrose4-phosphate + Glycerone-phosphate in the cytosol. Sedoheptulose 1,7-bisphosphate D-glyceraldehyde-3-phosphate-lyase (EC 4.1.2.13, 4.1.2.7), encoded by EABAIN_10665. KEGG R01829; MetaNetX MNXR99461.
- D-fructose-1-phosphate <-> Glycerone-phosphate + D-Glyceraldehyde in the cytosol. D-Fructose 1-phosphate D-glyceraldehyde-3-phosphate-lyase (EC 4.1.2.13, 4.1.2.7), encoded by EABAIN_10665. KEGG R02568; MetaNetX MNXR99460.
- 1,6-di-O-phosphonato-beta-D-fructofuranose <-> Glycerone-phosphate + Glyceraldehyde3-phosphate in the cytosol. beta-D-fructose-1,6-bisphosphate D-glyceraldehyde-3-phosphate-lyase (glycerone-phosphate-forming) (EC 4.1.2.13, 4.1.2.7), encoded by EABAIN_10665.
- Phosphate + NAD + Glyceraldehyde3-phosphate <-> H+ + NADH + 1,3-Bisphospho-D-glycerate in the cytosol. D-Glyceraldehyde-3-phosphate:NAD+ oxidoreductase(phosphorylating) (EC 1.2.1.12), encoded by EABAIN_02735 or EABAIN_12315. KEGG R01061; MetaNetX MNXR100040.
- 3-Phosphoglycerate + ATP <-> ADP + 1,3-Bisphospho-D-glycerate in the cytosol. ATP:3-phospho-D-glycerate 1-phosphotransferase (EC 2.7.2.3), encoded by EABAIN_01415. KEGG R01512; MetaNetX MNXR102538.
- Glyceraldehyde3-phosphate + Sedoheptulose7-phosphate <-> ribose-5-phosphate + D-Xylulose5-phosphate in the cytosol. Sedoheptulose-7-phosphate:D-glyceraldehyde-3-phosphate glycolaldehyde transferase (EC 2.2.1.1), encoded by EABAIN_08755. MetaNetX MNXR107105.
- ribose-5-phosphate <-> D-Ribulose5-phosphate in the cytosol. D-ribose-5-phosphate aldose-ketose-isomerase (EC 5.3.1.6), encoded by EABAIN_12250. MetaNetX MNXR106809.
- D-Ribulose5-phosphate <-> D-Xylulose5-phosphate in the cytosol. D-Ribulose-5-phosphate 3-epimerase (EC 5.1.3.1), encoded by EABAIN_10800. KEGG R01529; MetaNetX MNXR104083.
- TPP + D-Xylulose5-phosphate <-> Glyceraldehyde3-phosphate + 2-(1,2-Dihydroxyethyl)-TPP in the cytosol. D-xylulose-5-phosphate:thiamin diphosphate glycolaldehydetransferase (EC 2.2.1.1), encoded by EABAIN_08755. KEGG R06861; MetaNetX MNXR110598.
- Glyceraldehyde3-phosphate + Sedoheptulose7-phosphate <-> D-fructose-6-phosphate + D-Erythrose4-phosphate in the cytosol. sedoheptulose-7-phosphate:D-glyceraldehyde-3-phosphate glyceronetransferase (EC 2.2.1.2), no gene assigned. KEGG R08575; MetaNetX MNXR112107.
- Glyceraldehyde3-phosphate + 6-O-phosphonato-beta-D-fructofuranose <-> D-Erythrose4-phosphate + D-Xylulose5-phosphate in the cytosol. beta-D-Fructose 6-phosphate:D-glyceraldehyde-3-phosphate glycolaldehyde transferase (EC 2.2.1.1), encoded by EABAIN_08755.
- Glyceraldehyde3-phosphate + Sedoheptulose7-phosphate <-> D-Xylulose5-phosphate + alpha-D-Ribose 5-phosphate in the cytosol. Sedoheptulose-7-phosphate:D-glyceraldehyde-3-phosphate glycolaldehyde transferase (EC 2.2.1.1), encoded by EABAIN_08755.
- alpha-D-Ribose 5-phosphate <-> D-Ribulose5-phosphate in the cytosol. D-ribose-5-phosphate aldose-ketose-isomerase (EC 5.3.1.6), encoded by EABAIN_12250.
- Aminofructose 6-phosphate + alpha-D-Ribose 5-phosphate <-> Sedoheptulose7-phosphate + Iminoerythrose 4-phosphate in the cytosol. sedoheptulose-7-phosphate:D-glyceraldehyde-3-phosphate glycolaldehydetransferase (EC 2.2.1.1), encoded by EABAIN_08755.
- ribose-5-phosphate + Aminofructose 6-phosphate <-> Sedoheptulose7-phosphate + Iminoerythrose 4-phosphate in the cytosol. sedoheptulose-7-phosphate:D-glyceraldehyde-3-phosphate glycolaldehydetransferase (EC 2.2.1.1), encoded by EABAIN_08755. MetaNetX MNXR110376.
- TPP + Sedoheptulose7-phosphate <-> ribose-5-phosphate + 2-(1,2-Dihydroxyethyl)-TPP in the cytosol. D-Sedoheptulose-7-phosphate:thiamin diphosphate glycolaldehydetransferase (EC 2.2.1.1), encoded by EABAIN_08755. MetaNetX MNXR110600.
- Formaldehyde + 2-(1,2-Dihydroxyethyl)-TPP -> TPP + Glycerone in the cytosol. alpha,beta-Dihydroxyethyl-TPP:formaldehyde glycolaldehydetransferase (EC 2.2.1.3), encoded by EABAIN_08755. KEGG R06862; MetaNetX MNXR110599.
- TPP + Sedoheptulose7-phosphate <-> 2-(1,2-Dihydroxyethyl)-TPP + alpha-D-Ribose 5-phosphate in the cytosol. D-Sedoheptulose-7-phosphate:thiamin diphosphate glycolaldehydetransferase (EC 2.2.1.1), encoded by EABAIN_08755.
- ATP + Glycerone -> H+ + ADP + Glycerone-phosphate in the cytosol. ATP:glycerone phosphotransferase (EC 2.7.1.29), no gene assigned. KEGG R01011; MetaNetX MNXR97361.
- H2O + 1,6-di-O-phosphonato-beta-D-fructofuranose -> Phosphate + 6-O-phosphonato-beta-D-fructofuranose in the cytosol. beta-D-Fructose 1,6-bisphosphate 1-phosphohydrolase (EC 3.1.3.11), encoded by EABAIN_01480.
- H2O + 1,6-di-O-phosphonato-beta-D-fructofuranose -> Phosphate + D-fructose-6-phosphate in the cytosol. Fructose-bisphosphatase (EC 3.1.3.11), encoded by EABAIN_01480.
- L-ribulose-5-phosphate <-> L-Xylulose 5-phosphate in the cytosol. Ribulose Phosphate 3 Epimerase (EC 5.1.3.1), encoded by EABAIN_10800.